Vitamin B6 metabolism in Bifidobacterium breve HPH0326
Subsystem of AGORA 1.03 Bifidobacterium breve HPH0326, a genome-scale metabolic model of Bifidobacterium breve HPH0326. It holds 7 reactions and 6 genes.

1. Erythrose 4-phosphate dehydrogenase (E4PD), EC 1.2.1.72
   D-Erythrose 4-phosphate + H2O + NAD+ <=> 4-Phospho-D-erythronate + 2 H+ + NADH  (cytosol)
   Genes: 6666666.58908.peg.1426

2. Pyridoxine biosynthesis glutamine amidotransferase (PLPS)
   Glyceraldehyde 3-phosphate + L-glutamine + D-ribulose 5-phosphate(2-) => L-glutamate(1-) + 3 H2O + H+ + phosphate + Pyridoxal 5-phosphate  (cytosol)
   Genes: 6666666.58908.peg.631 or 6666666.58908.peg.632

3. O-Phospho-4-hydroxy-L-threonine:2-oxoglutarate aminotransferase (OHPBAT), EC 2.6.1.52
   L-glutamate(1-) + 2-Oxo-3-hydroxy-4-phosphobutanoate <=> 2-Oxoglutarate + O-Phospho-4-hydroxy-L-threonine  (cytosol)
   Genes: 6666666.58908.peg.1056

4. 4-Hydroxy-L-threonine synthase (4HTHRS), EC 4.2.3, 4.2.3.1
   H2O + O-Phospho-4-hydroxy-L-threonine => 4-Hydroxy-L-threonine + phosphate  (cytosol)
   Genes: 6666666.58908.peg.1979

5. Pyridoxamine Kinase (PYDAMK), EC 2.7.1.35
   ATP + Pyridoxamine => ADP + H+ + Pyridoxamine 5-phosphate  (cytosol)
   Genes: 6666666.58908.peg.2083

6. Pyridoxal Kinase (PYDXK), EC 2.7.1.35
   ATP + Pyridoxal => ADP + H+ + Pyridoxal 5-phosphate  (cytosol)
   Genes: 6666666.58908.peg.2083

7. Pyridoxine Kinase (PYDXNK), EC 2.7.1.35
   ATP + Pyridoxine => ADP + H+ + Pyridoxine 5-phosphate  (cytosol)
   Genes: 6666666.58908.peg.2083

Genes: 6666666.58908.peg.1979, 6666666.58908.peg.1426, 6666666.58908.peg.1056, 6666666.58908.peg.631, 6666666.58908.peg.632, 6666666.58908.peg.2083